Cardiolipin Biosynthesis CL(16:1(11Z)/18:1(9Z)/18:1(11Z)/20:1(13Z)) (SMP0011912, PW012770)

Organism: Saccharomyces cerevisiae
Category: Metabolic

Summary
The biosynthesis of cardiolipin (CL) begins in the endoplasmic reticulum. Glycerone phosphate interacts with an NADPH resulting in the release of NADP and glycerol 3-phosphate. Glycerol 3-phosphate reacts with glycerol-3-phosphate O-acyltransferase resulting in the release of 1-acyl-sn-glycerol 3-phosphate (lysophosphatidic acid or LysoPA). The resulting compound reacts with an acyl-CoA via lysophosphatidate acyltransferase, resulting in the release of a phosphatidic acid (PA or 1,2-diacyl-sn-glycerol 3-phosphate). Phosphatidic acid is transported to the mitochondrial outer membrane. Once in, it gets transported into the mitochondrial inner membrane. The phosphatidic acid reacts with cytidine triphosphate through a phosphatidate cytidyltransferase resulting in the release of a CDP-diacylglycerol (CDP-DG). The resulting compound reacts with a glycerol 3-phosphate through a CDP-diacylglycerol-glycerol-3-phosphate 3-phosphatidyltransferase resulting in the release of cytidine monophosphate and phosphatidylglycerophosphate (PGP). PGP reacts with phosphatidylglycerophosphatase GEP4 resulting in the release of phosphatidylglycerol (PG). PG reacts with a CDP-DG through a cardiolipin synthase resulting in the release of CL and cytidine monophosphate. Cardiolipin remodelling begins with the removal of an acyl chain to form 1-monolysocardiolipin (1-MLCL) via the lipase Cld1p. This is followed by the enzyme Taz1p transferring an acyl chain from a phospholipid (e.g. phosphatidylcholine) to reform cardiolipin.

Steps
1. Hydrogen Ion + Glycerone phosphate + NADPH => NADP + Glycerol 3-phosphate
2. (2E)-Hexadecenoyl-CoA + Glycerol 3-phosphate => Coenzyme A + 1-palmitoylglycerol 3-phosphate; catalysed by Glycerol-3-phosphate O-acyltransferase (GPT2, SCT1)
3. Palmityl-CoA + 1-palmitoylglycerol 3-phosphate => Coenzyme A + PA(16:1(11Z)/18:1(9Z)); catalysed by oleoyl-CoA: lysophosphatidate acyltransferase (LOA1, ALE1, TGL4, SLC1, TGL5)
4. Transport: PA(16:1(11Z)/18:1(9Z)) [Mitochondrial Outer Membrane] => PA(16:1(11Z)/18:1(9Z)) [Inner Membrane]; transporter: Ups1/Mdm35p heterodimer (UPS1, MDM35)
5. Transport: PA(16:1(11Z)/18:1(9Z)) [Endoplasmic Reticulum] => PA(16:1(11Z)/18:1(9Z)) [Mitochondrial Outer Membrane]; transporter: ERMES COMPLEX (MMM1, MDM12, MDM10, MDM34)
6. PA(16:1(11Z)/18:1(9Z)) + Cytidine triphosphate + Hydrogen Ion => CDP-DG(16:1(11Z)/18:1(9Z)) + Pyrophosphate; catalysed by Phosphatidate cytidylyltransferase (CDS1, TAM41); EC 2.7.7.41
7. CDP-DG(16:1(11Z)/18:1(9Z)) + Glycerol 3-phosphate => Cytidine monophosphate + PGP(16:1(11Z)/18:1(9Z)) + Hydrogen Ion; catalysed by CDP-diacylglycerol--glycerol-3-phosphate 3-phosphatidyltransferase (PGS1); EC 2.7.8.5
8. Water + PGP(16:1(11Z)/18:1(9Z)) => PG(16:1(11Z)/18:1(9Z)) + Phosphate; catalysed by Phosphatidylglycerophosphatase GEP4, mitochondrial (GEP4); EC 3.1.3.27
9. PG(16:1(11Z)/18:1(9Z)) + CDP-DG(18:1(11Z)/20:1(13Z)) => Cytidine monophosphate + CL(16:1(11Z)/18:1(9Z)/18:1(11Z)/20:1(13Z)) + Hydrogen Ion; catalysed by Cardiolipin synthase (CMP-forming) (CRD1); EC 2.7.8.41
10. CL(16:1(11Z)/18:1(9Z)/18:1(11Z)/20:1(13Z)) => CL(16:1(11Z)/18:1(9Z)/18:1(11Z)/20:1(13Z)) (the change is not specified)
11. CL(16:1(11Z)/18:1(9Z)/18:1(11Z)/20:1(13Z)) => 1-MLCL(0:0/16:0/16:0/16:0); catalysed by lipase Cldp1 (CENPK1137D_3078)
12. 1-MLCL(0:0/16:0/16:0/16:0) => 2-MLCL(16:0/16:0/16:0/0:0)
13. 2-MLCL(16:0/16:0/16:0/0:0) => 2-MLCL(16:0/16:0/16:0/0:0) (the change is not specified)
14. 2-MLCL(16:0/16:0/16:0/0:0) => CL(16:1(11Z)/18:1(9Z)/18:1(11Z)/20:1(13Z)); catalysed by transacylase Taz1p (CENPK1137D_1833)

Proteins
Glycerol-3-phosphate O-acyltransferase 2 (GPT2, P36148); Glycerol-3-phosphate O-acyltransferase 1 (SCT1, P32784); acyl-CoA:lyso-phospholipid acyltransferase (ALE1, Q08548); Probable 1-acyl-sn-glycerol-3-phosphate acyltransferase (SLC1, P33333); Lipase 4 (TGL4, P36165); Lysophosphatidic acid:oleoyl-CoA acyltransferase 1 (LOA1, Q06508); Lipase 5 (TGL5, Q12043); CDP-diacylglycerol--glycerol-3-phosphate 3-phosphatidyltransferase (PGS1, P25578); Phosphatidate cytidylyltransferase, mitochondrial (TAM41, P53230); Phosphatidylglycerophosphatase GEP4, mitochondrial (GEP4, P38812); Protein UPS1, mitochondrial (UPS1, Q05776); Mitochondrial distribution and morphology protein 34 (MDM34, P53083); Phosphatidate cytidylyltransferase (CDS1, P38221); Mitochondrial distribution and morphology protein 35 (MDM35, O60200); Maintenance of mitochondrial morphology protein 1 (MMM1, P41800); Mitochondrial distribution and morphology protein 10 (MDM10, P18409); Mitochondrial distribution and morphology protein 12 (MDM12, Q92328); Cardiolipin synthase (CMP-forming) (CRD1, Q07560); lipase Cldp1 (CENPK1137D_3078, N1P9W4); transacylase Taz1p (CENPK1137D_1833, N1NWI7)

Metabolites
(2E)-Hexadecenoyl-CoA; 1-MLCL(0:0/16:0/16:0/16:0); 1-palmitoylglycerol 3-phosphate; 2-MLCL(16:0/16:0/16:0/0:0); CDP-DG(16:1(11Z)/18:1(9Z)); CDP-DG(18:1(11Z)/20:1(13Z)); CL(16:1(11Z)/18:1(9Z)/18:1(11Z)/20:1(13Z)); Coenzyme A; Cytidine monophosphate; Cytidine triphosphate; Glycerol 3-phosphate; Glycerone phosphate; Hydrogen Ion; NADP; NADPH; PA(16:1(11Z)/18:1(9Z)); PG(16:1(11Z)/18:1(9Z)); PGP(16:1(11Z)/18:1(9Z)); Palmityl-CoA; Phosphate; Pyrophosphate; Water

References
PMID 24184646